Cardiolipin Biosynthesis CL(8:0/8:0/a-25:0/a-25:0) (SMP0346276)

Organism: Mus musculus
Category: Metabolite Pathway / Metabolic

Summary
Cardiolipin (CL) is an important component of the inner mitochondrial membrane where it constitutes about 20% of the total lipid composition. It is essential for the optimal function of numerous enzymes that are involved in mitochondrial energy metabolism (Wikipedia). Cardiolipin biosynthesis occurs mainly in the mitochondria, but there also exists an alternative synthesis route for CDP-diacylglycerol that takes place in the endoplasmic reticulum. This second route may supplement this pathway. All membrane-localized enzymes are coloured dark green in the image. First, dihydroxyacetone phosphate (or glycerone phosphate) from glycolysis is used by the cytosolic enzyme glycerol-3-phosphate dehydrogenase [NAD(+)] to synthesize sn-glycerol 3-phosphate. Second, the mitochondrial outer membrane enzyme glycerol-3-phosphate acyltransferase esterifies an acyl-group to the sn-1 position of sn-glycerol 3-phosphate to form 1-acyl-sn-glycerol 3-phosphate (lysophosphatidic acid or LPA). Third, the enzyme 1-acyl-sn-glycerol-3-phosphate acyltransferase converts LPA into phosphatidic acid (PA or 1,2-diacyl-sn-glycerol 3-phosphate) by esterifying an acyl-group to the sn-2 position of the glycerol backbone. PA is then transferred to the inner mitochondrial membrane to continue cardiolipin synthesis. Fourth, magnesium-dependent phosphatidate cytidylyltransferase catalyzes the conversion of PA into CDP-diacylglycerol. Fifth, CDP-diacylglycerol--glycerol-3-phosphate 3-phosphatidyltransferase synthesizes phosphatidylglycerophosphate (PGP). Sixth, phosphatidylglycerophosphatase and protein-tyrosine phosphatase dephosphorylates PGP to form phosphatidylglycerol (PG). Last, cardiolipin synthase catalyzes the synthesis of cardiolipin by transferring a phosphatidyl group from a second CDP-diacylglycerol to PG. It requires a divalent metal cation cofactor.

References
PMID 3027100, PMID 3755721, PMID 3015943, PMID 1721057, PMID 16682971, PMID 16141072